A KEGG organism pathway
Organism: Arthrobacter gengyunqii (Prokaryotes > Bacteria > Actinomycetota > Arthrobacter) (part 2 of 2)
Projected from a reference pathway through KEGG orthologs, so not all of it need apply to this organism.

Further reactions:
Malonyl-CoA <=> Dodecanoyl-[acyl-carrier protein]. Malonyl-CoA + Acetyl-CoA <=> Dodecanoyl-[acyl-carrier protein] (R11671). Catalysed by 3-oxoacyl-[acyl-carrier protein] reductase: MUG94_01290, MUG94_08840, MUG94_08940, MUG94_09480, fabG (MUG94_12270); [acyl-carrier-protein] S-malonyltransferase: MUG94_11025.
L-Aspartate <=> Oxaloacetate. L-Aspartate + 2-Oxoglutarate <=> Oxaloacetate + L-Glutamate (R00355, EC 2.6.1.1). Catalysed by aspartate aminotransferase: MUG94_05715, MUG94_13905.
Phosphoenolpyruvate + Glycerone <=> Pyruvate + Glycerone phosphate (R01012, EC 2.7.1.121). Catalysed by phosphoenolpyruvate---glycerone phosphotransferase subunit DhaK: dhaK (MUG94_00510).
Pyruvate <=> Phosphoenolpyruvate. ATP + Pyruvate <=> ADP + Phosphoenolpyruvate (R00200, EC 2.7.1.40). Catalysed by pyruvate kinase: pyk (MUG94_07555).
Pyruvate <=> Acetyl-CoA. Pyruvate + CoA + NAD+ <=> Acetyl-CoA + CO2 + NADH + H+ (R00209, EC 1.2.1.104). Catalysed by pyruvate dehydrogenase E1 component: aceE (MUG94_10995); dihydrolipoyl dehydrogenase: lpdA; pyruvate dehydrogenase E2 component (dihydrolipoyllysine-residue acetyltransferase): sucB (MUG94_06705).
Oxaloacetate <=> Phosphoenolpyruvate. GTP + Oxaloacetate <=> GDP + Phosphoenolpyruvate + CO2 (R00431, EC 4.1.1.32). Catalysed by phosphoenolpyruvate carboxykinase (GTP): MUG94_01730.
Oxaloacetate <=> Phosphoenolpyruvate. ITP + Oxaloacetate <=> IDP + Phosphoenolpyruvate + CO2 (R00726, EC 4.1.1.32). Catalysed by phosphoenolpyruvate carboxykinase (GTP): MUG94_01730.
L-Tyrosine <=> 3-(4-Hydroxyphenyl)pyruvate. L-Tyrosine + 2-Oxoglutarate <=> 3-(4-Hydroxyphenyl)pyruvate + L-Glutamate (R00734, EC 2.6.1.1, 2.6.1.9). Catalysed by aspartate aminotransferase: MUG94_05715, MUG94_13905; histidinol-phosphate aminotransferase: MUG94_05920, hisC, MUG94_16530.
Isopentenyl diphosphate + Geranyl diphosphate <=> 2-cis,6-trans-Farnesyl diphosphate. Geranyl diphosphate + Isopentenyl diphosphate <=> 2-cis,6-trans-Farnesyl diphosphate + Diphosphate (R08528, EC 2.5.1.68). Catalysed by short-chain Z-isoprenyl diphosphate synthase: MUG94_04610.
Dimethylallyl diphosphate <=> tRNA containing 6-isopentenyladenosine. Dimethylallyl diphosphate + tRNA adenine <=> Diphosphate + tRNA containing 6-isopentenyladenosine (R01122, EC 2.5.1.75). Catalysed by tRNA dimethylallyltransferase: miaA (MUG94_05885).
Dimethylallyl diphosphate <=> 1-Hydroxy-2-methyl-2-butenyl 4-diphosphate. Dimethylallyl diphosphate + 2 Oxidized ferredoxin + H2O <=> 1-Hydroxy-2-methyl-2-butenyl 4-diphosphate + 2 Reduced ferredoxin + 2 H+ (R08210, EC 1.17.7.4). Catalysed by 4-hydroxy-3-methylbut-2-en-1-yl diphosphate reductase: MUG94_13315.
Menaquinone <=> Menaquinol. Menaquinone + H+ + NADH <=> Menaquinol + NAD+ (R02964, EC 1.6.5.2). Catalysed by NAD(P)H dehydrogenase (quinone): MUG94_06940.
Isochorismate <=> Salicylate. Isochorismate <=> Salicylate + Pyruvate (R06602, EC 4.2.99.21). Catalysed by isochorismate pyruvate lyase: MUG94_10195.
Phylloquinol <=> Phylloquinone. Phylloquinone + NADH + H+ <=> Phylloquinol + NAD+ (R03816, EC 1.6.5.2). Catalysed by NAD(P)H dehydrogenase (quinone): MUG94_06940.
L-Valine <=> 3-Methyl-2-oxobutanoic acid. L-Valine + Pyruvate <=> 3-Methyl-2-oxobutanoic acid + L-Alanine (R01215, EC 2.6.1.66). Catalysed by alanine-synthesizing transaminase: MUG94_13335.
2-Oxoglutarate <=> Succinyl-CoA. 2-Oxoglutarate + CoA + NAD+ <=> Succinyl-CoA + CO2 + NADH + H+ (R08549, EC 1.2.1.105). Catalysed by dihydrolipoyl dehydrogenase: lpdA; multifunctional 2-oxoglutarate metabolism enzyme: MUG94_12345.
L-Glutamate <=> 2-Oxoglutarate. 2 L-Glutamate + NADP+ <=> L-Glutamine + 2-Oxoglutarate + NADPH + H+ (R00114, EC 1.4.1.13). Catalysed by glutamate synthase (NADPH) large chain: gltB (MUG94_07540); glutamate synthase (NADPH) small chain: MUG94_07545.
L-Glutamate <=> L-Glutamyl 5-phosphate. ATP + L-Glutamate <=> ADP + L-Glutamyl 5-phosphate (R00239, EC 2.7.2.11). Catalysed by glutamate 5-kinase: proB (MUG94_10650).
L-Glutamate <=> N-Acetyl-L-glutamate. Acetyl-CoA + L-Glutamate <=> CoA + N-Acetyl-L-glutamate (R00259, EC 2.3.1.1). Catalysed by amino-acid N-acetyltransferase: MUG94_00500; glutamate N-acetyltransferase / amino-acid N-acetyltransferase: argJ (MUG94_06070).
N-Acetyl-L-glutamate <=> N-Acetyl-L-glutamate 5-phosphate. ATP + N-Acetyl-L-glutamate <=> ADP + N-Acetyl-L-glutamate 5-phosphate (R02649, EC 2.7.2.8). Catalysed by acetylglutamate kinase: argB (MUG94_06075).
Uroporphyrinogen I <=> Coproporphyrinogen I. Uroporphyrinogen I <=> Coproporphyrinogen I + 4 CO2 (R04972, EC 4.1.1.37). Catalysed by uroporphyrinogen decarboxylase: hemE.
Coproporphyrinogen III <=> Coproporphyrin III. Coproporphyrinogen III + 3 Oxygen <=> Coproporphyrin III + 3 Hydrogen peroxide (R04178, EC 1.3.3.15). Catalysed by protoporphyrinogen/coproporphyrinogen III oxidase: hemG.
Heme <=> Heme O. Heme + H2O + trans,trans-Farnesyl diphosphate <=> Heme O + Diphosphate (R07411, EC 2.5.1.141). Catalysed by heme o synthase: MUG94_09050.
Heme O <=> Heme A. Heme O + H2O + 2 Acceptor <=> Heme A + 2 Reduced acceptor (R07412, EC 1.17.99.9). Catalysed by heme a synthase: MUG94_09045.
3-Phospho-D-glycerate <=> 3-Phospho-D-glyceroyl phosphate. ATP + 3-Phospho-D-glycerate <=> ADP + 3-Phospho-D-glyceroyl phosphate (R01512, EC 2.7.2.3). Catalysed by phosphoglycerate kinase: MUG94_09095.
3-Phospho-D-glycerate <=> 3-Phosphonooxypyruvate. 3-Phospho-D-glycerate + NAD+ <=> 3-Phosphonooxypyruvate + NADH + H+ (R01513, EC 1.1.1.95). Catalysed by D-3-phosphoglycerate dehydrogenase / 2-oxoglutarate reductase: serA (MUG94_11635).
L-Serine <=> Pyruvate. L-Serine <=> Pyruvate + Ammonia (R00220, EC 4.3.1.17, 4.3.1.19). Catalysed by L-serine dehydratase: MUG94_16355; threonine dehydratase: ilvA (MUG94_04570).
L-Serine <=> O-Phospho-L-serine. O-Phospho-L-serine + H2O <=> L-Serine + Orthophosphate (R00582, EC 3.1.3.3). Catalysed by phosphoserine phosphatase: serB (MUG94_08930).
O-Phospho-L-serine <=> 3-Phosphonooxypyruvate. O-Phospho-L-serine + 2-Oxoglutarate <=> 3-Phosphonooxypyruvate + L-Glutamate (R04173, EC 2.6.1.52). Catalysed by phosphoserine aminotransferase: serC (MUG94_02510).
L-Serine <=> L-Cysteine. L-Serine + Hydrogen sulfide <=> L-Cysteine + H2O (R00891, EC 4.2.1.22). Catalysed by cystathionine beta-synthase: MUG94_14095.
L-Serine <=> L-Cystathionine. L-Serine + L-Homocysteine <=> L-Cystathionine + H2O (R01290, EC 4.2.1.22). Catalysed by cystathionine beta-synthase: MUG94_14095.
L-Cystathionine <=> L-Homocysteine. L-Cystathionine + H2O <=> L-Homocysteine + Ammonia + Pyruvate (R01286, EC 4.4.1.13). Catalysed by cysteine-S-conjugate beta-lyase: MUG94_13515.
2-(2'-Methylthio)ethylmalic acid <=> 3-(2'-Methylthio)ethylmalic acid (R08620, EC 4.2.1.170). Catalysed by 3-isopropylmalate/(R)-2-methylmalate dehydratase large subunit: leuC.
2-Oxo-5-methylthiopentanoic acid <=> Homomethionine. 2-Oxo-5-methylthiopentanoic acid + L-Amino acid <=> Homomethionine + 2-Oxo acid (R08622, EC 2.6.1.-). Catalysed by branched-chain amino acid aminotransferase: MUG94_11540.
L-Homocysteine <=> L-Methionine. 5-Methyltetrahydropteroyltri-L-glutamate + L-Homocysteine <=> Tetrahydropteroyltri-L-glutamate + L-Methionine (R04405, EC 2.1.1.14). Catalysed by 5-methyltetrahydropteroyltriglutamate--homocysteine methyltransferase: MUG94_08320.
D-Glycerate <=> 2-Phospho-D-glycerate. D-Glycerate + ATP <=> 2-Phospho-D-glycerate + ADP (R08572, EC 2.7.1.165). Catalysed by glycerate 2-kinase: MUG94_00325.
2-Phospho-D-glycerate <=> Phosphoenolpyruvate. 2-Phospho-D-glycerate <=> Phosphoenolpyruvate + H2O (R00658, EC 4.2.1.11). Catalysed by enolase 1/2/3: eno (MUG94_04460).
2-Phospho-D-glycerate <=> 3-Phospho-D-glycerate (R01518, EC 5.4.2.11). Catalysed by 2,3-bisphosphoglycerate-dependent phosphoglycerate mutase: MUG94_02060.
Ammonia <=> L-Glutamine. L-Glutamine + H2O <=> L-Glutamate + Ammonia (R00256, EC 3.5.1.2, 6.3.5.5). Catalysed by glutaminase: glsA (MUG94_03970), glsA (MUG94_09315); carbamoyl-phosphate synthase large subunit: carB; carbamoyl-phosphate synthase small subunit: carA; phosphoribosylformylglycinamidine synthase subunit PurQ / glutaminase: purQ (MUG94_00965).
L-Proline <=> (S)-1-Pyrroline-5-carboxylate. L-Proline + NAD+ <=> (S)-1-Pyrroline-5-carboxylate + NADH + H+ (R01248, EC 1.5.1.2). Catalysed by pyrroline-5-carboxylate reductase: proC (MUG94_14875).
L-Proline <=> (S)-1-Pyrroline-5-carboxylate. L-Proline + NADP+ <=> (S)-1-Pyrroline-5-carboxylate + NADPH + H+ (R01251, EC 1.5.1.2). Catalysed by pyrroline-5-carboxylate reductase: proC.
L-Proline <=> (S)-1-Pyrroline-5-carboxylate. L-Proline + Quinone <=> (S)-1-Pyrroline-5-carboxylate + Hydroquinone (R01253, EC 1.5.5.2). Catalysed by RHH-type transcriptional regulator, proline utilization regulon repressor / proline dehydrogenase / delta 1-pyrroline-5-carboxylate dehydrogenase: MUG94_15755.
ATP + Glycerol <=> ADP + sn-Glycerol 3-phosphate (R00847, EC 2.7.1.30). Catalysed by glycerol kinase: glpK (MUG94_09815).
Links sn-Glycerol 3-phosphate and Glycerol. sn-Glycerol 3-phosphate + H2O <=> Glycerol + Orthophosphate (R00841, EC 3.1.3.21). Catalysed by glycerol-1-phosphatase: MUG94_06165.
Links D-Glyceraldehyde and D-Glycerate. D-Glyceraldehyde + NAD+ + H2O <=> D-Glycerate + NADH + H+ (R01752, EC 1.2.1.3). Catalysed by aldehyde dehydrogenase (NAD+): MUG94_00340, MUG94_09430, MUG94_11680.
Phosphatidate <=> CDP-diacylglycerol. CTP + Phosphatidate <=> Diphosphate + CDP-diacylglycerol (R01799, EC 2.7.7.41). Catalysed by phosphatidate cytidylyltransferase: MUG94_01670, MUG94_05510.
Phosphatidate <=> 1-Acyl-sn-glycerol 3-phosphate. Phosphatidate + CoA <=> 1-Acyl-sn-glycerol 3-phosphate + Acyl-CoA (R02241, EC 2.3.1.51). Catalysed by 1-acyl-sn-glycerol-3-phosphate acyltransferase: MUG94_06395, MUG94_09130.
ADP <=> ATP. ATP + NDP <=> ADP + Nucleoside triphosphate (R00331, EC 2.7.4.6). Catalysed by nucleoside-diphosphate kinase: ndk (MUG94_10695).
L-Glutamate 5-semialdehyde <=> L-Glutamyl 5-phosphate. L-Glutamate 5-semialdehyde + Orthophosphate + NADP+ <=> L-Glutamyl 5-phosphate + NADPH + H+ (R03313, EC 1.2.1.41). Catalysed by glutamate-5-semialdehyde dehydrogenase: MUG94_10645.
N-Acetyl-L-glutamate 5-semialdehyde <=> N-Acetyl-L-glutamate 5-phosphate. N-Acetyl-L-glutamate 5-semialdehyde + Orthophosphate + NADP+ <=> N-Acetyl-L-glutamate 5-phosphate + NADPH + H+ (R03443, EC 1.2.1.38). Catalysed by N-acetyl-gamma-glutamyl-phosphate reductase: argC (MUG94_06065).
sn-Glycerol 3-phosphate <=> Glycerone phosphate. sn-Glycerol 3-phosphate + NAD+ <=> Glycerone phosphate + NADH + H+ (R00842, EC 1.1.1.94). Catalysed by glycerol-3-phosphate dehydrogenase (NAD(P)+): MUG94_11425.
sn-Glycerol 3-phosphate <=> Glycerone phosphate. sn-Glycerol 3-phosphate + NADP+ <=> Glycerone phosphate + NADPH + H+ (R00844, EC 1.1.1.94). Catalysed by glycerol-3-phosphate dehydrogenase (NAD(P)+): MUG94_11425.
sn-Glycerol 3-phosphate <=> Glycerone phosphate. sn-Glycerol 3-phosphate + FAD <=> Glycerone phosphate + FADH2 (R00848, EC 1.1.5.3). Catalysed by glycerol-3-phosphate dehydrogenase: MUG94_07715, MUG94_13440.
D-Ribulose 5-phosphate <=> D-Xylulose 5-phosphate (R01529, EC 5.1.3.1). Catalysed by ribulose-phosphate 3-epimerase: rpe (MUG94_07325).
2-Polyprenyl-6-methoxy-1,4-benzoquinone <=> 2-Polyprenyl-3-methyl-6-methoxy-1,4-benzoquinone. 2-Polyprenyl-6-methoxy-1,4-benzoquinone + S-Adenosyl-L-methionine <=> 2-Polyprenyl-3-methyl-6-methoxy-1,4-benzoquinone + S-Adenosyl-L-homocysteine (R08774). Catalysed by demethylmenaquinone methyltransferase / 2-methoxy-6-polyprenyl-1,4-benzoquinol methylase: MUG94_14375.
D-Fructose 6-phosphate <=> D-Fructose 1,6-bisphosphate. ATP + D-Fructose 6-phosphate <=> ADP + D-Fructose 1,6-bisphosphate (R00756, EC 2.7.1.11). Catalysed by ATP-dependent phosphofructokinase / diphosphate-dependent phosphofructokinase: MUG94_13935.
D-Fructose 1,6-bisphosphate <=> Glycerone phosphate + D-Glyceraldehyde 3-phosphate (R01068, EC 4.1.2.13). Catalysed by fructose-bisphosphate aldolase, class II: fbaA (MUG94_00820), MUG94_01065.
D-Glyceraldehyde 3-phosphate <=> Glycerone phosphate (R01015, EC 5.3.1.1). Catalysed by triosephosphate isomerase (TIM): tpiA (MUG94_09090).
D-Glyceraldehyde 3-phosphate <=> 3-Phospho-D-glyceroyl phosphate. D-Glyceraldehyde 3-phosphate + Orthophosphate + NAD+ <=> 3-Phospho-D-glyceroyl phosphate + NADH + H+ (R01061, EC 1.2.1.12). Catalysed by glyceraldehyde 3-phosphate dehydrogenase (phosphorylating): gap (MUG94_02250), gap (MUG94_09100), MUG94_10915.
D-Glyceraldehyde 3-phosphate + D-Fructose 6-phosphate <=> D-Erythrose 4-phosphate + D-Xylulose 5-phosphate. D-Fructose 6-phosphate + D-Glyceraldehyde 3-phosphate <=> D-Erythrose 4-phosphate + D-Xylulose 5-phosphate (R01067, EC 2.2.1.1). Catalysed by transketolase: tkt (MUG94_09055).
D-Glyceraldehyde 3-phosphate + Sedoheptulose 7-phosphate <=> D-Xylulose 5-phosphate + D-Ribose 5-phosphate. Sedoheptulose 7-phosphate + D-Glyceraldehyde 3-phosphate <=> D-Ribose 5-phosphate + D-Xylulose 5-phosphate (R01641, EC 2.2.1.1). Catalysed by transketolase: tkt.
D-Ribose 5-phosphate <=> 5-Phospho-alpha-D-ribose 1-diphosphate. ATP + D-Ribose 5-phosphate <=> AMP + 5-Phospho-alpha-D-ribose 1-diphosphate (R01049, EC 2.7.6.1). Catalysed by ribose-phosphate pyrophosphokinase: MUG94_04845.
D-Ribose 5-phosphate <=> D-Ribulose 5-phosphate (R01056, EC 5.3.1.6). Catalysed by ribose 5-phosphate isomerase B: MUG94_10780.
D-Glyceraldehyde 3-phosphate + Sedoheptulose 7-phosphate <=> D-Erythrose 4-phosphate + D-Fructose 6-phosphate. Sedoheptulose 7-phosphate + D-Glyceraldehyde 3-phosphate <=> D-Erythrose 4-phosphate + D-Fructose 6-phosphate (R08575, EC 2.2.1.2). Catalysed by transaldolase: tal (MUG94_09060).
D-Fructose 6-phosphate <=> D-Fructose 1,6-bisphosphate. D-Fructose 1,6-bisphosphate + H2O <=> D-Fructose 6-phosphate + Orthophosphate (R00762, EC 3.1.3.11). Catalysed by fructose-1,6-bisphosphatase II: glpX (MUG94_04655).
D-Fructose 6-phosphate <=> D-Fructose 1,6-bisphosphate. Diphosphate + D-Fructose 6-phosphate <=> Orthophosphate + D-Fructose 1,6-bisphosphate (R00764, EC 2.7.1.90). Catalysed by ATP-dependent phosphofructokinase / diphosphate-dependent phosphofructokinase: MUG94_13935.
L-2-Aminoadipate <=> 2-Oxoadipate. L-2-Aminoadipate + 2-Oxoglutarate <=> 2-Oxoadipate + L-Glutamate (R01939, EC 2.6.1.39). Catalysed by 2-aminoadipate transaminase: MUG94_16505.
2-Oxoadipate <=> Glutaryl-CoA. 2-Oxoadipate + CoA + NAD+ <=> Glutaryl-CoA + CO2 + NADH + H+ (R01933, EC 1.2.1.-). Catalysed by dihydrolipoyl dehydrogenase: lpdA.
Glutaryl-CoA <=> Crotonoyl-CoA. Glutaryl-CoA + Electron-transferring flavoprotein <=> Crotonoyl-CoA + Reduced electron-transferring flavoprotein + CO2 (R02488, EC 1.3.8.6). Catalysed by glutaryl-CoA dehydrogenase: MUG94_01555, MUG94_05480, MUG94_08325, MUG94_15650, MUG94_16205.
Deacetylcephalosporin C <=> Cephalosporin C. Cephalosporin C + H2O <=> Deacetylcephalosporin C + Acetate (R03062, EC 3.1.1.41). Catalysed by cephalosporin-C deacetylase: MUG94_03560.
Indole <=> L-Tryptophan. L-Serine + Indole <=> L-Tryptophan + H2O (R00674, EC 4.2.1.20). Catalysed by tryptophan synthase alpha chain: trpA; tryptophan synthase beta chain: trpB.
L-Arginine <=> Urea + L-Ornithine. L-Arginine + H2O <=> L-Ornithine + Urea (R00551, EC 3.5.3.1). Catalysed by arginase: MUG94_09390.
L-Arginine <=> L-Citrulline. L-Arginine + H2O <=> L-Citrulline + Ammonia (R00552, EC 3.5.3.6). Catalysed by arginine deiminase: MUG94_03265.
Propanoyl-CoA <=> (S)-Methylmalonyl-CoA. ATP + Propanoyl-CoA + HCO3- <=> ADP + Orthophosphate + (S)-Methylmalonyl-CoA (R01859, EC 6.4.1.3). Catalysed by acetyl-CoA/propionyl-CoA/long-chain acyl-CoA carboxylase, biotin carboxylase, biotin carboxyl carrier protein: MUG94_03050, MUG94_05095; propionyl-CoA/long-chain acyl-CoA carboxylase carboxyl transferase subunit: MUG94_05125.
Prephenate <=> 3-(4-Hydroxyphenyl)pyruvate. Prephenate + NAD+ <=> 3-(4-Hydroxyphenyl)pyruvate + CO2 + NADH + H+ (R01728, EC 1.3.1.12). Catalysed by prephenate dehydrogenase: MUG94_06300.
Isocitrate <=> Oxalosuccinate. Isocitrate + NADP+ <=> Oxalosuccinate + NADPH + H+ (R01899, EC 1.1.1.42). Catalysed by isocitrate dehydrogenase: MUG94_04260.
Oxalosuccinate <=> 2-Oxoglutarate. Oxalosuccinate <=> 2-Oxoglutarate + CO2 (R00268, EC 1.1.1.42). Catalysed by isocitrate dehydrogenase: MUG94_04260.
(S)-Malate <=> Oxaloacetate. (S)-Malate + Quinone <=> Oxaloacetate + Hydroquinone (R00361, EC 1.1.5.4). Catalysed by malate dehydrogenase (quinone): MUG94_11795.
(S)-Malate <=> Fumarate. (S)-Malate <=> Fumarate + H2O (R01082, EC 4.2.1.2). Catalysed by fumarate hydratase, class II: MUG94_04640.
D-Glucose 1-phosphate <=> alpha-D-Glucose 6-phosphate (R00959, EC 5.4.2.2). Catalysed by phosphoglucomutase: pgm (MUG94_00345).
alpha-D-Glucose 6-phosphate <=> beta-D-Glucose 6-phosphate (R02739, EC 5.3.1.9). Catalysed by glucose-6-phosphate isomerase: MUG94_09065.
beta-D-Glucose 6-phosphate <=> D-Glucono-1,5-lactone 6-phosphate. beta-D-Glucose 6-phosphate + NADP+ <=> D-Glucono-1,5-lactone 6-phosphate + NADPH + H+ (R02736, EC 1.1.1.363, 1.1.1.49). Catalysed by glucose-6-phosphate 1-dehydrogenase: zwf (MUG94_09070), MUG94_11160.
D-Glucono-1,5-lactone 6-phosphate <=> 6-Phospho-D-gluconate. D-Glucono-1,5-lactone 6-phosphate + H2O <=> 6-Phospho-D-gluconate (R02035, EC 3.1.1.31). Catalysed by 6-phosphogluconolactonase: pgl (MUG94_09080).
6-Phospho-D-gluconate <=> D-Ribulose 5-phosphate. 6-Phospho-D-gluconate + NADP+ <=> D-Ribulose 5-phosphate + CO2 + NADPH + H+ (R01528, EC 1.1.1.44). Catalysed by 6-phosphogluconate dehydrogenase: gnd (MUG94_00015), gndA (MUG94_10965).
6-Phospho-D-gluconate <=> D-Ribulose 5-phosphate. 6-Phospho-D-gluconate + NAD+ <=> D-Ribulose 5-phosphate + CO2 + NADH + H+ (R10221, EC 1.1.1.343). Catalysed by 6-phosphogluconate dehydrogenase: gnd, gndA.
beta-D-Glucose 6-phosphate <=> D-Glucono-1,5-lactone 6-phosphate. beta-D-Glucose 6-phosphate + NAD+ <=> D-Glucono-1,5-lactone 6-phosphate + NADH + H+ (R10907, EC 1.1.1.363). Catalysed by glucose-6-phosphate 1-dehydrogenase: zwf, MUG94_11160.
alpha-D-Glucose 6-phosphate <=> beta-D-Fructose 6-phosphate (R02740, EC 5.3.1.9). Catalysed by glucose-6-phosphate isomerase: MUG94_09065.
alpha-D-Glucose 6-phosphate <=> D-Fructose 6-phosphate (R13199, EC 5.3.1.9). Catalysed by glucose-6-phosphate isomerase: MUG94_09065.
D-Glucose 1-phosphate <=> D-Glucose 6-phosphate (R08639, EC 5.4.2.2). Catalysed by phosphoglucomutase: pgm.
D-Glucose 6-phosphate <=> D-Glucose. ATP + D-Glucose <=> ADP + D-Glucose 6-phosphate (R00299, EC 2.7.1.2). Catalysed by glucokinase: MUG94_01110, MUG94_02970, MUG94_06380.
D-Glucono-1,5-lactone <=> D-Gluconic acid. D-Glucono-1,5-lactone + H2O <=> D-Gluconic acid (R01519, EC 3.1.1.17). Catalysed by gluconolactonase: MUG94_16005.
D-Gluconic acid <=> 6-Phospho-D-gluconate. ATP + D-Gluconic acid <=> ADP + 6-Phospho-D-gluconate (R01737, EC 2.7.1.12). Catalysed by gluconokinase: MUG94_00170.
D-Glucose 6-phosphate <=> D-Fructose 6-phosphate (R00771, EC 5.3.1.9). Catalysed by glucose-6-phosphate isomerase: MUG94_09065.
D-Glucose 6-phosphate <=> 1D-myo-Inositol 3-phosphate (R07324, EC 5.5.1.4). Catalysed by myo-inositol-1-phosphate synthase: MUG94_17045.
1D-myo-Inositol 3-phosphate <=> myo-Inositol. 1D-myo-Inositol 3-phosphate + H2O <=> myo-Inositol + Orthophosphate (R01187, EC 3.1.3.25). Catalysed by myo-inositol-1(or 4)-monophosphatase: MUG94_05205.
myo-Inositol <=> 2,4,6/3,5-Pentahydroxycyclohexanone. myo-Inositol + NAD+ <=> 2,4,6/3,5-Pentahydroxycyclohexanone + NADH + H+ (R01183, EC 1.1.1.18). Catalysed by myo-inositol 2-dehydrogenase / D-chiro-inositol 1-dehydrogenase: MUG94_07625.
Starch <=> D-Glucose 1-phosphate. Starch + Orthophosphate <=> Amylose + D-Glucose 1-phosphate (R02111, EC 2.4.1.1). Catalysed by glycogen phosphorylase: glgP (MUG94_02115); 4-alpha-glucanotransferase: malQ (MUG94_15730).
Starch <=> Maltose + Dextrin. Starch <=> Dextrin + Maltose (R02112, EC 3.2.1.1). Catalysed by maltose alpha-D-glucosyltransferase / alpha-amylase: treS (MUG94_02125).
Maltodextrin <=> Maltose. Maltodextrin + H2O <=> Maltose (R11262, EC 3.2.1.1). Catalysed by maltose alpha-D-glucosyltransferase / alpha-amylase: treS.
L-Homoserine <=> O-Succinyl-L-homoserine. Succinyl-CoA + L-Homoserine <=> CoA + O-Succinyl-L-homoserine (R01777, EC 2.3.1.46). Catalysed by homoserine O-acetyltransferase/O-succinyltransferase: MUG94_05355.
O-Succinyl-L-homoserine <=> Succinate + L-Cystathionine. O-Succinyl-L-homoserine + L-Cysteine <=> L-Cystathionine + Succinate (R03260, EC 2.5.1.48). Catalysed by cystathionine gamma-synthase: MUG94_02045, MUG94_14090.
Succinate <=> Succinyl-CoA. ATP + Succinate + CoA <=> ADP + Orthophosphate + Succinyl-CoA (R00405, EC 6.2.1.5). Catalysed by succinyl-CoA synthetase alpha subunit: sucD (MUG94_02605); succinyl-CoA synthetase beta subunit: sucC (MUG94_02600).
Succinate <=> Fumarate. Quinone + Succinate <=> Hydroquinone + Fumarate (R02164, EC 1.3.5.1). Catalysed by succinate dehydrogenase flavoprotein subunit: sdhA (MUG94_04390); succinate dehydrogenase iron-sulfur subunit: MUG94_04385; succinate dehydrogenase cytochrome b subunit: sdhC (MUG94_04400); succinate dehydrogenase membrane anchor subunit: MUG94_04395.
Succinate <=> Succinyl-CoA. Succinyl-CoA + Acetate <=> Acetyl-CoA + Succinate (R10343, EC 2.8.3.18). Catalysed by succinyl-CoA:acetate CoA-transferase: MUG94_02335.
L-Threonine <=> Glycine. L-Threonine <=> Glycine + Acetaldehyde (R00751, EC 4.1.2.48). Catalysed by threonine aldolase: MUG94_07080.
L-Threonine <=> 2-Oxobutanoate. L-Threonine <=> 2-Oxobutanoate + Ammonia (R00996, EC 4.3.1.19). Catalysed by threonine dehydratase: ilvA.
beta-Citronellol <=> (R)-(+)-Citronellal. beta-Citronellol + NAD+ <=> (R)-(+)-Citronellal + NADH + H+ (R10125, EC 1.1.1.-). Catalysed by citronellol/citronellal dehydrogenase: MUG94_05135.
Fe-coproporphyrin III <=> Coproporphyrin III. Fe-coproporphyrin III + 2 H+ <=> Coproporphyrin III + Fe2+ (R11329, EC 4.99.1.9). Catalysed by protoporphyrin/coproporphyrin ferrochelatase: MUG94_12920.
Aminofructose 6-phosphate <=> Iminoerythrose 4-phosphate. Aminofructose 6-phosphate + D-Ribose 5-phosphate <=> Iminoerythrose 4-phosphate + Sedoheptulose 7-phosphate (R06590, EC 2.2.1.1). Catalysed by transketolase: tkt.
AMP <=> ADP. ATP + AMP <=> 2 ADP (R00127, EC 2.7.4.3). Catalysed by adenylate kinase: MUG94_13660.
IMP <=> 1-(5'-Phosphoribosyl)-5-formamido-4-imidazolecarboxamide. IMP + H2O <=> 1-(5'-Phosphoribosyl)-5-formamido-4-imidazolecarboxamide (R01127, EC 3.5.4.10). Catalysed by phosphoribosylaminoimidazolecarboxamide formyltransferase / IMP cyclohydrolase: purH (MUG94_04255).
IMP <=> Xanthosine 5'-phosphate. IMP + NAD+ + H2O <=> Xanthosine 5'-phosphate + NADH + H+ (R01130, EC 1.1.1.205). Catalysed by IMP dehydrogenase: MUG94_13445, guaB (MUG94_13450).
Xanthosine 5'-phosphate <=> Xanthine. Xanthosine 5'-phosphate + Diphosphate <=> Xanthine + 5-Phospho-alpha-D-ribose 1-diphosphate (R02142, EC 2.4.2.8). Catalysed by hypoxanthine phosphoribosyltransferase: hpt (MUG94_00425).
Xanthosine 5'-phosphate <=> Xanthosine. Xanthosine 5'-phosphate + H2O <=> Xanthosine + Orthophosphate (R02719, EC 3.1.3.5). Catalysed by 5'-nucleotidase: MUG94_00810.
Xanthosine <=> Xanthine. Xanthosine + Orthophosphate <=> Xanthine + alpha-D-Ribose 1-phosphate (R02297, EC 2.4.2.1). Catalysed by purine-nucleoside phosphorylase: MUG94_05080.
L-Asparagine <=> L-Aspartate. L-Asparagine + H2O <=> L-Aspartate + Ammonia (R00485, EC 3.5.1.1). Catalysed by L-asparaginase: MUG94_02745.
(S)-Lactate <=> Pyruvate. (S)-Lactate + NAD+ <=> Pyruvate + NADH + H+ (R00703, EC 1.1.1.27). Catalysed by L-lactate dehydrogenase: MUG94_03860.
Ethanol <=> Acetaldehyde. Ethanol + NADP+ <=> Acetaldehyde + NADPH + H+ (R00746, EC 1.1.1.2). Catalysed by alcohol dehydrogenase (NADP+): MUG94_06790, MUG94_07485.
Ethanol <=> Acetaldehyde. Ethanol + NAD+ <=> Acetaldehyde + NADH + H+ (R00754, EC 1.1.1.1). Catalysed by alcohol dehydrogenase, propanol-preferring: adhP (MUG94_14295), MUG94_15510.
5-Phosphoribosylamine <=> 5-Phospho-alpha-D-ribose 1-diphosphate. 5-Phosphoribosylamine + Diphosphate + L-Glutamate <=> L-Glutamine + 5-Phospho-alpha-D-ribose 1-diphosphate + H2O (R01072, EC 2.4.2.14). Catalysed by amidophosphoribosyltransferase: purF (MUG94_15120).
L-Leucine <=> 4-Methyl-2-oxopentanoate. L-Leucine + 2-Oxoglutarate <=> 4-Methyl-2-oxopentanoate + L-Glutamate (R01090, EC 2.6.1.42). Catalysed by branched-chain amino acid aminotransferase: MUG94_11540.
Butanoyl-CoA <=> Crotonoyl-CoA. Butanoyl-CoA + FAD <=> FADH2 + Crotonoyl-CoA (R01175, EC 1.3.3.6, 1.3.8.7). Catalysed by acyl-CoA oxidase: MUG94_08855; acyl-CoA dehydrogenase: MUG94_15500.
alpha-D-Glucose <=> beta-D-Glucose (R01602, EC 5.1.3.3). Catalysed by aldose 1-epimerase: MUG94_04560.
beta-D-Glucose <=> beta-D-Glucose 6-phosphate. ATP + beta-D-Glucose <=> ADP + beta-D-Glucose 6-phosphate (R01600, EC 2.7.1.2). Catalysed by glucokinase: MUG94_01110, MUG94_02970, MUG94_06380.
beta-D-Glucose <=> beta-D-Glucose 6-phosphate. Polyphosphate + beta-D-Glucose <=> Polyphosphate + beta-D-Glucose 6-phosphate (R02187, EC 2.7.1.63). Catalysed by polyphosphate glucokinase: MUG94_06555.
Apo-[acyl-carrier protein] <=> Acyl-carrier protein. CoA + Apo-[acyl-carrier protein] <=> Adenosine 3',5'-bisphosphate + Acyl-carrier protein (R01625, EC 2.7.8.7). Catalysed by holo-[acyl-carrier protein] synthase: MUG94_13590.
alpha-D-Glucose <=> alpha-D-Glucose 6-phosphate. ATP + alpha-D-Glucose <=> ADP + alpha-D-Glucose 6-phosphate (R01786, EC 2.7.1.2). Catalysed by glucokinase: MUG94_01110, MUG94_02970, MUG94_06380.
alpha-D-Glucose <=> alpha-D-Glucose 6-phosphate. Polyphosphate + alpha-D-Glucose <=> Polyphosphate + alpha-D-Glucose 6-phosphate (R02189, EC 2.7.1.63). Catalysed by polyphosphate glucokinase: MUG94_06555.
N-Acetylornithine <=> N-Acetyl-L-glutamate 5-semialdehyde. N-Acetylornithine + 2-Oxoglutarate <=> N-Acetyl-L-glutamate 5-semialdehyde + L-Glutamate (R02283, EC 2.6.1.11). Catalysed by acetylornithine/N-succinyldiaminopimelate aminotransferase: MUG94_06080.
Prunasin <=> Mandelonitrile. Prunasin + H2O <=> Mandelonitrile + D-Glucose (R02558, EC 3.2.1.21). Catalysed by beta-glucosidase: MUG94_03090, MUG94_09345; beta-glucosidase: MUG94_09240.
Prunasin <=> Amygdalin. Prunasin + D-Glucose <=> Amygdalin + H2O (R02985, EC 3.2.1.21). Catalysed by beta-glucosidase: MUG94_03090, MUG94_09345; beta-glucosidase: MUG94_09240.
(S)-3-Hydroxybutanoyl-CoA <=> Crotonoyl-CoA. (S)-3-Hydroxybutanoyl-CoA <=> Crotonoyl-CoA + H2O (R03026, EC 4.2.1.17). Catalysed by enoyl-CoA hydratase: MUG94_09435.
(S)-2-Methylbutanoyl-CoA <=> 2-Methylbut-2-enoyl-CoA. (S)-2-Methylbutanoyl-CoA + Acceptor <=> 2-Methylbut-2-enoyl-CoA + Reduced acceptor (R03172, EC 1.3.8.5, 1.3.8.7). Catalysed by acyl-CoA dehydrogenase: MUG94_15500; short-chain 2-methylacyl-CoA dehydrogenase: MUG94_05590.
Links (S)-2-Methylbutanoyl-CoA and CoA. (S)-2-Methylbutanoyl-CoA + Enzyme N6-(dihydrolipoyl)lysine <=> CoA + [Dihydrolipoyllysine-residue (2-methylpropanoyl)transferase] S-(2-methylbutanoyl)dihydrolipoyllysine (R03174, EC 2.3.1.168). Catalysed by 2-oxoisovalerate dehydrogenase E2 component (dihydrolipoyl transacylase): MUG94_05565, MUG94_14535, MUG94_16515.
5-Phosphoribosylamine <=> 5'-Phosphoribosylglycinamide. ATP + 5-Phosphoribosylamine + Glycine <=> ADP + Orthophosphate + 5'-Phosphoribosylglycinamide (R04144, EC 6.3.4.13). Catalysed by phosphoribosylamine---glycine ligase: purD (MUG94_15095).
5'-Phosphoribosylglycinamide <=> 5'-Phosphoribosyl-N-formylglycinamide. 10-Formyltetrahydrofolate + 5'-Phosphoribosylglycinamide <=> Tetrahydrofolate + 5'-Phosphoribosyl-N-formylglycinamide (R04325, EC 2.1.2.2). Catalysed by phosphoribosylglycinamide formyltransferase 1: purN (MUG94_04240).
5'-Phosphoribosyl-N-formylglycinamide <=> 2-(Formamido)-N1-(5'-phosphoribosyl)acetamidine. ATP + 5'-Phosphoribosyl-N-formylglycinamide + L-Glutamine + H2O <=> ADP + Orthophosphate + 2-(Formamido)-N1-(5'-phosphoribosyl)acetamidine + L-Glutamate (R04463, EC 6.3.5.3). Catalysed by phosphoribosylformylglycinamidine synthase subunit PurS: purS (MUG94_00970); phosphoribosylformylglycinamidine synthase subunit PurQ / glutaminase: purQ; phosphoribosylformylglycinamidine synthase subunit PurL: purL (MUG94_00960).
2-(Formamido)-N1-(5'-phosphoribosyl)acetamidine <=> Aminoimidazole ribotide. ATP + 2-(Formamido)-N1-(5'-phosphoribosyl)acetamidine <=> ADP + Orthophosphate + Aminoimidazole ribotide (R04208, EC 6.3.3.1). Catalysed by phosphoribosylformylglycinamidine cyclo-ligase: purM (MUG94_15125).
Aminoimidazole ribotide <=> 5-Carboxyamino-1-(5-phospho-D-ribosyl)imidazole. ATP + Aminoimidazole ribotide + HCO3- <=> ADP + Orthophosphate + 5-Carboxyamino-1-(5-phospho-D-ribosyl)imidazole (R07404, EC 6.3.4.18). Catalysed by 5-(carboxyamino)imidazole ribonucleotide synthase: MUG94_04685.
5-Carboxyamino-1-(5-phospho-D-ribosyl)imidazole <=> 1-(5-Phospho-D-ribosyl)-5-amino-4-imidazolecarboxylate (R07405, EC 5.4.99.18). Catalysed by 5-(carboxyamino)imidazole ribonucleotide mutase: purE (MUG94_04680).
1-(5-Phospho-D-ribosyl)-5-amino-4-imidazolecarboxylate <=> 1-(5'-Phosphoribosyl)-5-amino-4-(N-succinocarboxamide)-imidazole. ATP + 1-(5-Phospho-D-ribosyl)-5-amino-4-imidazolecarboxylate + L-Aspartate <=> ADP + Orthophosphate + 1-(5'-Phosphoribosyl)-5-amino-4-(N-succinocarboxamide)-imidazole (R04591, EC 6.3.2.6). Catalysed by phosphoribosylaminoimidazole-succinocarboxamide synthase: MUG94_15090.
1-(5'-Phosphoribosyl)-5-amino-4-(N-succinocarboxamide)-imidazole <=> 1-(5'-Phosphoribosyl)-5-amino-4-imidazolecarboxamide. 1-(5'-Phosphoribosyl)-5-amino-4-(N-succinocarboxamide)-imidazole <=> Fumarate + 1-(5'-Phosphoribosyl)-5-amino-4-imidazolecarboxamide (R04559, EC 4.3.2.2). Catalysed by adenylosuccinate lyase: purB (MUG94_16550).
1-(5'-Phosphoribosyl)-5-amino-4-imidazolecarboxamide <=> 1-(5'-Phosphoribosyl)-5-formamido-4-imidazolecarboxamide. 10-Formyltetrahydrofolate + 1-(5'-Phosphoribosyl)-5-amino-4-imidazolecarboxamide <=> Tetrahydrofolate + 1-(5'-Phosphoribosyl)-5-formamido-4-imidazolecarboxamide (R04560, EC 2.1.2.3). Catalysed by phosphoribosylaminoimidazolecarboxamide formyltransferase / IMP cyclohydrolase: purH.
(2S,3S)-3-Hydroxy-2-methylbutanoyl-CoA <=> 2-Methylbut-2-enoyl-CoA. (2S,3S)-3-Hydroxy-2-methylbutanoyl-CoA <=> 2-Methylbut-2-enoyl-CoA + H2O (R04204, EC 4.2.1.17). Catalysed by enoyl-CoA hydratase: MUG94_09435.
2-Octaprenyl-6-methoxy-1,4-benzoquinone <=> 2-Octaprenyl-3-methyl-6-methoxy-1,4-benzoquinone. 2-Octaprenyl-6-methoxy-1,4-benzoquinone + S-Adenosyl-L-methionine <=> 2-Octaprenyl-3-methyl-6-methoxy-1,4-benzoquinone + S-Adenosyl-L-homocysteine (R04990). Catalysed by demethylmenaquinone methyltransferase / 2-methoxy-6-polyprenyl-1,4-benzoquinol methylase: MUG94_14375.
Very-long-chain acyl-CoA <=> Very-long-chain alpha-carboxyacyl-CoA. ATP + Very-long-chain acyl-CoA + HCO3- <=> ADP + Orthophosphate + Very-long-chain alpha-carboxyacyl-CoA (R13256, EC 6.4.1.-). Catalysed by acetyl-CoA/propionyl-CoA/long-chain acyl-CoA carboxylase, biotin carboxylase, biotin carboxyl carrier protein: MUG94_03050, MUG94_05095; propionyl-CoA/long-chain acyl-CoA carboxylase carboxyl transferase subunit: MUG94_05125.
UDP-glucose <=> D-Glucose 1-phosphate. UTP + D-Glucose 1-phosphate <=> Diphosphate + UDP-glucose (R00289, EC 2.7.7.9). Catalysed by UTP--glucose-1-phosphate uridylyltransferase: galU (MUG94_13385).
D-Fructose <=> D-Fructose 6-phosphate. ATP + D-Fructose <=> ADP + D-Fructose 6-phosphate (R00760, EC 2.7.1.4). Catalysed by fructokinase: MUG94_00290.
Sucrose <=> D-Fructose. Sucrose + H2O <=> D-Fructose + D-Glucose (R00801, EC 3.2.1.20, 3.2.1.26). Catalysed by alpha-glucosidase: MUG94_01295, MUG94_02180, MUG94_02385, MUG94_04060; beta-fructofuranosidase: MUG94_03330.
UDP-glucose <=> alpha,alpha'-Trehalose 6-phosphate. UDP-glucose + alpha-D-Glucose 6-phosphate <=> UDP + alpha,alpha'-Trehalose 6-phosphate (R02737, EC 2.4.1.15). Catalysed by trehalose 6-phosphate synthase: MUG94_02200.
alpha,alpha'-Trehalose 6-phosphate <=> alpha,alpha-Trehalose. alpha,alpha'-Trehalose 6-phosphate + H2O <=> alpha,alpha-Trehalose + Orthophosphate (R02778, EC 3.1.3.12). Catalysed by trehalose 6-phosphate phosphatase: otsB (MUG94_02195).
(S)-3-Methyl-2-oxopentanoic acid + Enzyme N6-(lipoyl)lysine <=> [Dihydrolipoyllysine-residue (2-methylpropanoyl)transferase] S-(2-methylbutanoyl)dihydrolipoyllysine + CO2 (R04225, EC 1.2.4.4). Catalysed by 2-oxoisovalerate dehydrogenase E1 component subunit alpha: pdhA (MUG94_05555), pdhA (MUG94_14545), pdhA (MUG94_16525); 2-oxoisovalerate dehydrogenase E1 component subunit beta: MUG94_05560, MUG94_14540, MUG94_16520.
Enzyme N6-(dihydrolipoyl)lysine + NAD+ <=> Enzyme N6-(lipoyl)lysine + NADH + H+ (R07618, EC 1.8.1.4). Catalysed by dihydrolipoyl dehydrogenase: lpdA.

This pathway is Biosynthesis of secondary metabolites - Arthrobacter gengyunqii.
KEGG pathway ageg01110

Modules complete in this genome:
Valine/isoleucine biosynthesis, pyruvate => valine / 2-oxobutanoate => isoleucine (M00019)
Cysteine biosynthesis, serine => cysteine (M00021)
Shikimate pathway, phosphoenolpyruvate + erythrose-4P => chorismate (M00022)
C10-C20 isoprenoid biosynthesis, bacteria (M00364)
C10-C20 isoprenoid biosynthesis, archaea (M00365)
Histidine biosynthesis, PRPP => histidine (M00026)
Threonine biosynthesis, aspartate => homoserine => threonine (M00018)
C5 isoprenoid biosynthesis, non-mevalonate pathway (M00096)
Leucine biosynthesis, 2-oxoisovalerate => 2-oxoisocaproate (M00432)
dTDP-L-Rha biosynthesis, Glc-1P => dTDP-L-Rha (M00793)

Related pathways:
Glycolysis / Gluconeogenesis; Citrate cycle (TCA cycle); Pentose phosphate pathway; Ascorbate and aldarate metabolism; Ubiquinone and other terpenoid-quinone biosynthesis; Arginine biosynthesis; Purine metabolism; Alanine, aspartate and glutamate metabolism; Glycine, serine and threonine metabolism; Monobactam biosynthesis; Cysteine and methionine metabolism; Valine, leucine and isoleucine degradation; Valine, leucine and isoleucine biosynthesis; Lysine biosynthesis; Carbapenem biosynthesis; Histidine metabolism; Tryptophan metabolism; Phenylalanine, tyrosine and tryptophan biosynthesis; Novobiocin biosynthesis; Cyanoamino acid metabolism; Starch and sucrose metabolism; Streptomycin biosynthesis; Polyketide sugar unit biosynthesis; Acarbose and validamycin biosynthesis; Glycerophospholipid metabolism; alpha-Linolenic acid metabolism; Glyoxylate and dicarboxylate metabolism; Butanoate metabolism; Riboflavin metabolism; Pantothenate and CoA biosynthesis; Porphyrin metabolism; Terpenoid backbone biosynthesis; Biosynthesis of various antibiotics; Biosynthesis of various plant secondary metabolites; Biosynthesis of ansamycins; Biosynthesis of siderophore group nonribosomal peptides
